Valine, leucine and isoleucine degradation in Gardnerella vaginalis
Subsystem of 2702.459 (emmamglass/bacterialvaginosis_interactions), a genome-scale metabolic model of Gardnerella vaginalis. It holds 4 reactions and 3 genes.
The model file names no subsystems; reactions are grouped by the subsystem or pathway that their identifiers have in BiGG, VMH, KEGG or MetaCyc, so a group may be only a fragment of its pathway.
Identifiers like gvh:HMPREF9231_0841 are KEGG genes, often of other species, which seem to stand in for this genome's matching genes.

1. Valine Transaminase (rxn38055_c), EC 2.6.1.42, 2.6.1.6
   2-Oxoglutarate + L-Valine <=> L-Glutamate + 3-Methyl-2-oxobutanoate  (cytosol)
   Genes: gvh:HMPREF9231_0841

2. Isoleucine Transaminase (rxn38053_c), EC 2.6.1.42
   L-Isoleucine + 2-Oxoglutarate <=> 3MOP + L-Glutamate  (cytosol)
   Genes: gvh:HMPREF9231_0841

3. BRANCHED-CHAINAMINOTRANSFERLEU-RXN (rxn38054_c), EC 2.6.1.42, 2.6.1.6, 2.6.1.67
   L-Leucine + 2-Oxoglutarate <=> 4MOP + L-Glutamate  (cytosol)
   Genes: gvh:HMPREF9231_0841

4. Propionyl-Coa Carboxylase (rxn20619_c), EC 6.4.1.3
   ATP + Propionyl-CoA + H2CO3 => D-methylmalonyl-CoA + ADP + Phosphate + H+  (cytosol)
   Genes: gvh:HMPREF9231_0304 or gva:HMPREF0424_1199